One subsystem of SGB_021 (petemeng/metagenomics-best-practices), a genome-scale metabolic model of an organism or community that the file does not name: 3 reactions and 3 genes.

1. acetyl-CoA:phosphate acetyltransferase, EC 2.3.1.8
   Phosphate + Acetyl-CoA ⇌ CoA + Acetylphosphate  (cytosol)
   Genes: SGB_021__k141_1773_7

2. ATP:acetate phosphotransferase, EC 2.7.2.1
   ATP + Acetate ⇌ ADP + Acetylphosphate  (cytosol)
   Genes: SGB_021__k141_1773_8 or SGB_021__k141_53581_1

3. ATP:propanoate phosphotransferase, EC 2.7.2.15, 2.7.2.1
   ATP + Propionate ⇌ ADP + Propionyl phosphate  (cytosol)
   Genes: SGB_021__k141_1773_8 or SGB_021__k141_53581_1

Subsystem: acetate and ATP formation from acetyl-CoA I